Pyrimidine metabolism in Rhodotorula toruloides NP11
Subsystem of Rhodosporidium toruloides-GEM_v1.3.0 (ranaabarghout/kinGEMs), a genome-scale metabolic model of Rhodotorula toruloides NP11. It holds 79 reactions and 35 genes.
The model file names no subsystems; reactions are grouped by the subsystem or pathway that their identifiers have in BiGG, VMH, KEGG or MetaCyc, so a group may be only a fragment of its pathway.

- ATP [cytoplasm] + H2O [cytoplasm] => ADP [cytoplasm] + H+ [extracellular] + phosphate [cytoplasm]. ATPase, cytosolic (EC 3.6.1.5, 3.6.3.6), encoded by RHTO_00390. Rhea 13065;24440; KEGG R00086; MetaNetX MNXR96131;MNXR102870;MNXR126199. Included by getModelFromHomology
- 2 ATP + bicarbonate + H2O + L-glutamine => 2 ADP + carbamoyl phosphate + 2 H+ + L-glutamate + phosphate in the cytoplasm. carbamoyl-phosphate synthase (glutamine-hydrolysing) (EC 2.1.3.2, 6.3.5.5), encoded by RHTO_04703 or RHTO_05549 or RHTO_06321. Rhea 18633; KEGG R00575; MetaNetX MNXR96485. Included by getModelFromHomology
- carbamoyl phosphate + L-aspartate => H+ + N-carbamoyl-L-aspartate + phosphate in the cytoplasm. aspartate carbamoyltransferase (EC 2.1.3.2, 6.3.5.5), encoded by RHTO_04703 or RHTO_05549. Rhea 20013; KEGG R01397; MetaNetX MNXR96080. Included by getModelFromHomology
- cytidine + GTP => CMP + GDP + H+ in the cytoplasm. cytidine kinase (GTP) (EC 2.7.1.48), encoded by RHTO_01996. Rhea 28162; KEGG R00517; MetaNetX MNXR97042. Included by getModelFromHomology
- cytosine + H+ + H2O => ammonium + uracil in the cytoplasm. cytosine deaminase (EC 3.5.4.1), encoded by RHTO_07998. Rhea 20605; KEGG R00974; MetaNetX MNXR96927. Included by getModelFromHomology
- PRPP + uracil => diphosphate + UMP in the cytoplasm. uracil phosphoribosyltransferase (EC 2.4.2.9), encoded by RHTO_01067. Rhea 13017; KEGG R00966; MetaNetX MNXR105142. Included by getModelFromHomology
- ATP + UMP => ADP + UDP in the cytoplasm. UMP kinase (EC 2.7.4.14), encoded by RHTO_06216. Rhea 24400; KEGG R00158; MetaNetX MNXR105118. Included by getModelFromHomology
- ribose-5-phosphate + uracil => H2O + pseudouridine 5'-phosphate in the cytoplasm. yUMP synthetase (EC 5.4.99.-, 5.4.99.25, 5.4.99.44, 5.4.99.45), encoded by RHTO_00892 or RHTO_01163 or RHTO_02180. KEGG R01055; MetaNetX MNXR106808. Included by getModelFromHomology
- dCMP + H+ + H2O => ammonium + dUMP in the cytoplasm. dCMP deaminase (EC 3.5.4.12), encoded by RHTO_00239. Rhea 22924; KEGG R01663; MetaNetX MNXR97185. Included by getModelFromHomology
- 5,10-methylenetetrahydrofolate + dUMP => dihydrofolic acid + dTMP in the cytoplasm. thymidylate synthase (EC 2.1.1.45), encoded by RHTO_07482 or RHTO_07483. Rhea 12104; KEGG R02101; MetaNetX MNXR104889. Included by getModelFromHomology
- ATP + dTMP => ADP + dTDP in the cytoplasm. dTMP kinase (EC 2.7.4.9), encoded by RHTO_02875. Rhea 13517; KEGG R02094; MetaNetX MNXR97804. Included by getModelFromHomology
- ATP + dTDP => ADP + dTTP in the cytoplasm. nucleoside diphosphate kinase (EC 2.7.4.6), encoded by RHTO_03292. Rhea 27682; KEGG R02093; MetaNetX MNXR101937. Included by getModelFromHomology
- cytidine + dTTP => CMP + dTDP + H+ in the cytoplasm. dTTP:cytidine 5'-phosphotransferase (EC 2.7.1.48), encoded by RHTO_01067 or RHTO_01996. KEGG R02096; MetaNetX MNXR97808. Included by getModelFromHomology
- dTDP + H2O => dTMP + H+ + phosphate in the cytoplasm. dTDP phosphohydrolase (EC 3.6.1.5), encoded by RHTO_00390. KEGG R02092; MetaNetX MNXR97807. Included by getModelFromHomology
- dTTP + uridine => dTDP + H+ + UMP in the cytoplasm. dTTP:uridine 5'-phosphotransferase (EC 2.7.1.48), encoded by RHTO_01067 or RHTO_01996. KEGG R02097; MetaNetX MNXR97811. Included by getModelFromHomology
- dTTP + H2O => dTDP + H+ + phosphate in the cytoplasm. dTTP nucleotidohydrolase (EC 3.6.1.5), encoded by RHTO_00390. Rhea 19013; KEGG R02095; MetaNetX MNXR102048. Included by getModelFromHomology
- ATP + dUMP => ADP + dUDP in the cytoplasm. uridylate kinase (dUMP) (EC 2.7.4.14), encoded by RHTO_06216. Rhea 30655; KEGG R02098; MetaNetX MNXR105160. Included by getModelFromHomology
- ATP + dUDP => ADP + dUTP in the cytoplasm. nucleoside diphosphate kinase (EC 2.7.4.6), encoded by RHTO_03292. Rhea 28582; KEGG R02331; MetaNetX MNXR101938. Included by getModelFromHomology
- dUTP + H2O => diphosphate + dUMP + H+ in the cytoplasm. dUTP diphosphatase (EC 3.6.1.23), encoded by RHTO_05908 or RHTO_07202. Rhea 10248; KEGG R02100; MetaNetX MNXR97822. Included by getModelFromHomology
- dUTP + uridine => dUDP + H+ + UMP in the cytoplasm. dUTP:uridine 5'-phosphotransferase (EC 2.7.1.48), encoded by RHTO_01067 or RHTO_01996. KEGG R02332; MetaNetX MNXR97823. Included by getModelFromHomology
- cytidine + dUTP => CMP + dUDP + H+ in the cytoplasm. dUTP:cytidine 5'-phosphotransferase (EC 2.7.1.48), encoded by RHTO_01067 or RHTO_01996. KEGG R02372; MetaNetX MNXR97821. Included by getModelFromHomology
- (S)-dihydroorotate + H2O => H+ + N-carbamoyl-L-aspartate in the cytoplasm. dihydroorotase (EC 3.5.2.3), encoded by RHTO_04690. Rhea 24296; KEGG R01993; MetaNetX MNXR97428. Included by getModelFromHomology
- (S)-dihydroorotate + fumarate => orotate + succinate in the cytoplasm. dihydoorotic acid dehydrogenase (EC 1.3.98.1), encoded by RHTO_05197. Rhea 30059; KEGG R01867; MetaNetX MNXR97425. Identified from homology to Yarrowia lipolytica
- L-allothreonine + NADP(+) => H+ + L-2-amino-3-oxobutanoate + NADPH in the cytoplasm. L-allo-threonine dehydrogenase (EC 1.1.1.381), encoded by RHTO_06919. Rhea 30055; KEGG R10851; MetaNetX MNXR96121. Included by getModelFromHomology
- L-serine + NADP(+) => H+ + L-alpha-formylglycine + NADPH in the cytoplasm. L-serine dehydrogenase (EC 1.1.1.381), encoded by RHTO_06919. Rhea 21596; KEGG R06126; MetaNetX MNXR101242. Included by getModelFromHomology
- ADP + H2O => AMP + H+ + phosphate in the cytoplasm. nucleoside diphosphatase (EC 3.6.1.5), encoded by RHTO_00390. KEGG R00122; MetaNetX MNXR96129. Included by getModelFromHomology
- GDP + H2O => GMP + H+ + phosphate in the cytoplasm. nucleoside diphosphatase (EC 3.6.1.5), encoded by RHTO_00390. Rhea 22156; KEGG R00328; MetaNetX MNXR101928. Included by getModelFromHomology
- H2O + UDP => H+ + phosphate + UMP in the cytoplasm. nucleoside diphosphatase (EC 3.6.1.5), encoded by RHTO_00390. KEGG R00155; MetaNetX MNXR101931. Included by getModelFromHomology
- H2O + UDP => H+ + phosphate + UMP in the Golgi. nucleoside diphosphatase (EC 3.6.1.42), encoded by RHTO_03994. KEGG R00155; MetaNetX MNXR101931. Included by getModelFromHomology
- ATP + GDP => ADP + GTP in the cytoplasm. nucleoside diphosphate kinase (EC 2.7.4.6), encoded by RHTO_03292. Rhea 27686; KEGG R00330; MetaNetX MNXR96119. Included by getModelFromHomology
- ATP + dIDP => ADP + dITP in the cytoplasm. nucleoside diphosphate kinase (EC 2.7.4.6), encoded by RHTO_03292. Rhea 30939; KEGG R03530; MetaNetX MNXR101934. Included by getModelFromHomology
- GTP + H2O => GDP + H+ + phosphate in the cytoplasm. nucleoside triphosphatase (EC 3.6.1.5), encoded by RHTO_00390 or RHTO_00975 or RHTO_01584 or RHTO_02880 or RHTO_05705. Rhea 19669; KEGG R00335; MetaNetX MNXR102043. Included by getModelFromHomology
- ATP + UDP => ADP + UTP in the cytoplasm. nucleoside-diphosphate kinase (ATP:UDP) (EC 2.7.4.6), encoded by RHTO_03292. Rhea 25098; KEGG R00156; MetaNetX MNXR101935. Included by getModelFromHomology
- ATP + H2O + L-glutamine + UTP => ADP + CTP + 2 H+ + L-glutamate + phosphate in the cytoplasm. CTP synthase (glutamine) (EC 6.3.4.2), encoded by RHTO_01947. Rhea 26426; KEGG R00573; MetaNetX MNXR96945. Included by getModelFromHomology
- CTP + H2O => CDP + H+ + phosphate in the cytoplasm. nucleoside triphosphatase (EC 3.6.1.5), encoded by RHTO_00390. Rhea 29387; KEGG R00569; MetaNetX MNXR102045. Included by getModelFromHomology
- CDP + H2O => CMP + H+ + phosphate in the cytoplasm. nucleoside diphosphatase (EC 3.6.1.5), encoded by RHTO_00390. KEGG R00514; MetaNetX MNXR96559. Included by getModelFromHomology
- ATP + CDP => ADP + CTP in the cytoplasm. nucleoside diphosphate kinase (EC 2.7.4.6), encoded by RHTO_03292. Rhea 25237; KEGG R00570; MetaNetX MNXR101936. Included by getModelFromHomology
- CDP + TRX1 => dCDP + H2O + TRX1 disulphide in the cytoplasm. ribonucleotide reductase (EC 1.17.4.1), encoded by RHTO_01070 or RHTO_04356 or RHTO_06445. KEGG R02024; MetaNetX MNXR104064. Included by getModelFromHomology
- ATP + dCDP => ADP + dCTP in the cytoplasm. nucleoside diphosphate kinase (EC 2.7.4.6), encoded by RHTO_03292. Rhea 27678; KEGG R02326; MetaNetX MNXR101939. Included by getModelFromHomology
- dCTP + H+ + H2O => ammonium + dUTP in the cytoplasm. dCTP deaminase (EC 3.5.4.12), encoded by RHTO_00239. Rhea 22680; KEGG R02325; MetaNetX MNXR97201. Included by getModelFromHomology
- dCTP + uridine => dCDP + H+ + UMP in the cytoplasm. dCTP:uridine 5'-phosphotransferase (EC 2.7.1.48), encoded by RHTO_01067 or RHTO_01996. KEGG R02327; MetaNetX MNXR97206. Included by getModelFromHomology
- cytidine + dCTP => CMP + dCDP + H+ in the cytoplasm. dCTP:cytidine 5'-phosphotransferase (EC 2.7.1.48), encoded by RHTO_01067 or RHTO_01996. KEGG R02371; MetaNetX MNXR97200. Included by getModelFromHomology
- ammonium + ATP + UTP => ADP + CTP + 2 H+ + phosphate in the cytoplasm. CTP synthase (NH3) (EC 6.3.4.2), encoded by RHTO_01947. Rhea 16597; KEGG R00571; MetaNetX MNXR96944. Included by getModelFromHomology
- H2O + UTP => H+ + phosphate + UDP in the cytoplasm. nucleoside triphosphatase (EC 3.6.1.5), encoded by RHTO_00390. KEGG R00159; MetaNetX MNXR101933. Included by getModelFromHomology
- cytidine + UTP => CMP + H+ + UDP in the cytoplasm. UTP:cytidine 5'-phosphotransferase (EC 2.7.1.48), encoded by RHTO_01067 or RHTO_01996. KEGG R00516; MetaNetX MNXR105173. Included by getModelFromHomology
- uridine + UTP => H+ + UDP + UMP in the cytoplasm. UTP:uridine 5'-phosphotransferase (EC 2.7.1.48), encoded by RHTO_01067 or RHTO_01996. KEGG R00967; MetaNetX MNXR105177. Included by getModelFromHomology
- H2O + UTP => diphosphate + H+ + UMP in the cytoplasm. Uridine triphosphate pyrophosphohydrolase (EC 3.6.1.19), encoded by RHTO_07202. Rhea 29395; KEGG R00662; MetaNetX MNXR102055. Included by getModelFromHomology
- diphosphate + orotidine 5'-(dihydrogen phosphate) => orotate + PRPP in the cytoplasm. orotate phosphoribosyltransferase (EC 2.4.2.10), encoded by RHTO_03695. Rhea 10380; KEGG R01870; MetaNetX MNXR102231. Included by getModelFromHomology
- H+ + orotidine 5'-(dihydrogen phosphate) => CO2 + UMP in the cytoplasm. orotidine-5'-phosphate decarboxylase (EC 4.1.1.23), encoded by RHTO_02309. Rhea 11596; KEGG R00965; MetaNetX MNXR102190. Included by getModelFromHomology
- nicotinamide ribose + phosphate => alpha-D-ribose 1-phosphate(2-) + H+ + nicotinamide in the cytoplasm. purine-nucleoside phosphorylase (EC 2.4.2.1, 2.4.2.28, 3.2.2.3), encoded by RHTO_04784 and RHTO_05934 and RHTO_05997. KEGG R02294; MetaNetX MNXR103048. Identified from homology to Yarrowia lipolytica
- guanosine + phosphate => alpha-D-ribose 1-phosphate(2-) + guanine in the cytoplasm. guanosine phosphorylase (EC 2.4.2.1), encoded by RHTO_05997. Rhea 13233; KEGG R02147; MetaNetX MNXR103345. Included by getModelFromHomology
- guanosine + phosphate => alpha-D-ribose 1-phosphate(2-) + guanine in the mitochondrion. guanosine phosphorylase (EC 2.4.2.1), encoded by RHTO_05997. Rhea 13233; KEGG R02147; MetaNetX MNXR103345. Included by getModelFromHomology
- inosine + phosphate => alpha-D-ribose 1-phosphate(2-) + hypoxanthine in the cytoplasm. inosine phosphorylase (EC 2.4.2.1), encoded by RHTO_05997. Rhea 27646; KEGG R01863; MetaNetX MNXR103347. Included by getModelFromHomology
- ADP + TRX1 => dADP + H2O + TRX1 disulphide in the cytoplasm. ribonucleotide reductase (EC 1.17.4.1), encoded by RHTO_01070 or RHTO_04356 or RHTO_06445. KEGG R02017; MetaNetX MNXR104060. Included by getModelFromHomology
- ATP + dADP => ADP + dATP in the cytoplasm. nucleoside diphosphate kinase (EC 2.7.4.6), encoded by RHTO_03292. Rhea 27674; KEGG R01137; MetaNetX MNXR101940. Included by getModelFromHomology
- cytidine + dATP => CMP + dADP + H+ in the cytoplasm. dATP:cytidine 5'-phosphotransferase (EC 2.7.1.48), encoded by RHTO_01067 or RHTO_01996. KEGG R01548; MetaNetX MNXR97172. Included by getModelFromHomology
- dATP + uridine => dADP + H+ + UMP in the cytoplasm. dATP:uridine 5'-phosphotransferase (EC 2.7.1.48), encoded by RHTO_01067 or RHTO_01996. KEGG R01549; MetaNetX MNXR97177. Included by getModelFromHomology
- ADP + TRX1 => dADP + H2O + TRX1 disulphide in the nucleus. ribonucleotide reductase (EC 1.17.4.1), encoded by RHTO_01070 or RHTO_04356 or RHTO_06445. KEGG R02017; MetaNetX MNXR104060. Included by getModelFromHomology
- CDP + TRX1 => dCDP + H2O + TRX1 disulphide in the nucleus. ribonucleotide reductase (EC 1.17.4.1), encoded by RHTO_01070 or RHTO_04356 or RHTO_06445. KEGG R02024; MetaNetX MNXR104064. Included by getModelFromHomology
- GDP + TRX1 => dGDP + H2O + TRX1 disulphide in the cytoplasm. ribonucleotide reductase (EC 1.17.4.1), encoded by RHTO_01070 or RHTO_04356 or RHTO_06445. KEGG R02019; MetaNetX MNXR104062. Included by getModelFromHomology
- ATP + dGDP => ADP + dGTP in the cytoplasm. nucleoside diphosphate kinase (EC 2.7.4.6), encoded by RHTO_03292. Rhea 27690; KEGG R01857; MetaNetX MNXR96118. Included by getModelFromHomology
- dGTP + uridine => dGDP + H+ + UMP in the cytoplasm. dGTP:uridine 5'-phosphotransferase (EC 2.7.1.48), encoded by RHTO_01067 or RHTO_01996. KEGG R01880; MetaNetX MNXR97351. Included by getModelFromHomology
- cytidine + dGTP => CMP + dGDP + H+ in the cytoplasm. dGTP:cytidine 5'-phosphotransferase (EC 2.7.1.48), encoded by RHTO_01067 or RHTO_01996. KEGG R02091; MetaNetX MNXR97326. Included by getModelFromHomology
- GDP + TRX1 => dGDP + H2O + TRX1 disulphide in the nucleus. ribonucleotide reductase (EC 1.17.4.1), encoded by RHTO_01070 or RHTO_04356 or RHTO_06445. KEGG R02019; MetaNetX MNXR104062. Included by getModelFromHomology
- ATP + UMP => ADP + UDP in the nucleus. UMP kinase (EC 2.7.4.14), encoded by RHTO_06216. Rhea 24400; KEGG R00158; MetaNetX MNXR105118. Included by getModelFromHomology
- ATP + uridine => ADP + H+ + UMP in the cytoplasm. uridine kinase (ATP:uridine) (EC 2.7.1.48), encoded by RHTO_01996. Rhea 16825; KEGG R00964; MetaNetX MNXR105162. Included by getModelFromHomology
- GTP + uridine => GDP + H+ + UMP in the cytoplasm. uridine kinase (GTP:uridine) (EC 2.7.1.48), encoded by RHTO_01996. Rhea 27650; KEGG R00968; MetaNetX MNXR105163. Included by getModelFromHomology
- ATP + dUMP => ADP + dUDP in the nucleus. uridylate kinase (dUMP) (EC 2.7.4.14), encoded by RHTO_06216. Rhea 30655; KEGG R02098; MetaNetX MNXR105160. Included by getModelFromHomology
- ATP + CMP => ADP + CDP in the cytoplasm. cytidylate kinase (CMP), encoded by RHTO_06216. Rhea 11600; KEGG R00512; MetaNetX MNXR97047. Identified from homology to Yarrowia lipolytica
- ATP + dCMP => ADP + dCDP in the cytoplasm. cytidylate kinase (dCMP), encoded by RHTO_06216. Rhea 25094; KEGG R01665; MetaNetX MNXR97053. Identified from homology to Yarrowia lipolytica
- H2O + uridine => D-ribose + uracil in the cytoplasm. uridine hydrolase (EC 3.2.2.3), encoded by RHTO_04784. Rhea 15577; KEGG R01080; MetaNetX MNXR105161. Identified from homology to Yarrowia lipolytica
- UDP + TRX1 => TRX1-disulphide + dUDP + H2O in the cytoplasm. ribonucleotide reductase (EC 1.17.4.1), encoded by RHTO_06445. Included by getModelFromHomology
- UDP [nucleus] + TRX1 [nucleus] => TRX1-disulphide [nucleus] + dUDP [nucleus] + H2O [cytoplasm]. ribonucleotide reductase (EC 1.17.4.1), encoded by RHTO_06445. Included by getModelFromHomology
- ATP + cytidine => ADP + CMP + H+ in the cytoplasm. ATP:cytidine 5'-phosphotransferase (EC 2.7.1.48), encoded by RHTO_01067 or RHTO_01996. Rhea 24674; KEGG R00513; MetaNetX MNXR97041. Included by getModelFromHomology
- H2O + IDP => H+ + IMP + phosphate in the cytoplasm. nucleoside diphosphatase (EC 3.6.1.5), encoded by RHTO_00390. Rhea 35207; KEGG R00961; MetaNetX MNXR100807. Included by getModelFromHomology
- ATP + IDP => ADP + ITP in the cytoplasm. nucleoside diphosphate kinase (EC 2.7.4.6), encoded by RHTO_03292. Rhea 30347; KEGG R00722; MetaNetX MNXR101941. Included by getModelFromHomology
- H2O + ITP => H+ + IDP + phosphate in the cytoplasm. nucleoside triphosphatase (EC 3.6.1.5), encoded by RHTO_00390. Rhea 28330; KEGG R00719; MetaNetX MNXR100892. Included by getModelFromHomology
- cytidine + ITP => CMP + H+ + IDP in the cytoplasm. ITP:cytidine 5'-phosphotransferase (EC 2.7.1.48), encoded by RHTO_01067 or RHTO_01996. KEGG R00962; MetaNetX MNXR100885. Included by getModelFromHomology
- ITP + uridine => H+ + IDP + UMP in the cytoplasm. ITP:uridine 5'-phosphotransferase (EC 2.7.1.48), encoded by RHTO_01067 or RHTO_01996. KEGG R00970; MetaNetX MNXR105164. Included by getModelFromHomology

Genes: RHTO_04703, RHTO_05549, RHTO_00390, RHTO_06321, RHTO_01947, RHTO_01996, RHTO_07998, RHTO_00239, RHTO_04690, RHTO_02875, RHTO_05908, RHTO_07202, RHTO_05197, RHTO_06919, RHTO_03994, RHTO_03292, RHTO_00975, RHTO_01584, RHTO_02880, RHTO_05705, RHTO_03695, RHTO_02309, RHTO_04784, RHTO_05934, RHTO_05997, RHTO_01070, RHTO_04356, RHTO_06445, RHTO_07482, RHTO_07483, RHTO_06216, RHTO_01067, RHTO_00892, RHTO_01163, RHTO_02180